# De Novo Triacylglycerol Biosynthesis TG(22:1(13Z)/22:5(7Z,10Z,13Z,16Z,19Z)/24:1(15Z)) (SMP0023750, PW024625)

Organism: Homo sapiens
Category: Metabolite Pathway / Metabolic

## Reactions
1. NADH + Dihydroxyacetone phosphate + Hydrogen Ion => NAD + Glycerol 3-phosphate; enzyme: Glycerol-3-phosphate dehydrogenase [NAD(+)], cytoplasmic (GPD1)
2. Glycerol 3-phosphate + Erucoyl-CoA => Coenzyme A + LPA(22:1(13Z)/0:0); enzyme: Glycerol-3-phosphate acyltransferase 1, mitochondrial (GPAM)
3. Clupanodonoyl-CoA + LPA(22:1(13Z)/0:0) => Coenzyme A + PA(22:1(13Z)/22:5(7Z,10Z,13Z,16Z,19Z)); enzyme: 1-acyl-sn-glycerol-3-phosphate acyltransferase alpha (AGPAT1)
4. Water + PA(22:1(13Z)/22:5(7Z,10Z,13Z,16Z,19Z)) => DG(22:1(13Z)/22:5(7Z,10Z,13Z,16Z,19Z)/0:0) + Phosphate; enzyme: Phosphatidate phosphatase LPIN1 (LPIN1)
5. Nervonoyl-CoA + DG(22:1(13Z)/22:5(7Z,10Z,13Z,16Z,19Z)/0:0) => Coenzyme A + TG(22:1(13Z)/22:5(7Z,10Z,13Z,16Z,19Z)/24:1(15Z)); enzyme: Diacylglycerol O-acyltransferase 1 (DGAT1)

## Linked pathways
Glycolysis via Dihydroxyacetone phosphate

## Proteins
Glycerol-3-phosphate acyltransferase 1, mitochondrial (GPAM, Q9HCL2); Glycerol-3-phosphate dehydrogenase [NAD(+)], cytoplasmic (GPD1, P21695); 1-acyl-sn-glycerol-3-phosphate acyltransferase alpha (AGPAT1, Q99943); Diacylglycerol O-acyltransferase 1 (DGAT1, O75907); Phosphatidate phosphatase LPIN1 (LPIN1, Q14693)

## Metabolites
Clupanodonoyl-CoA; Coenzyme A; DG(22:1(13Z)/22:5(7Z,10Z,13Z,16Z,19Z)/0:0); Dihydroxyacetone phosphate; Erucoyl-CoA; Glycerol 3-phosphate; Hydrogen Ion; LPA(22:1(13Z)/0:0); NAD; NADH; Nervonoyl-CoA; PA(22:1(13Z)/22:5(7Z,10Z,13Z,16Z,19Z)); Phosphate; TG(22:1(13Z)/22:5(7Z,10Z,13Z,16Z,19Z)/24:1(15Z)); Water

## Description
A triglyceride (TG, triacylglycerol, TAG, or triacylglyceride) is an ester derived from glycerol and three fatty acids. Triglycerides are the main constituents of body fat in humans and other animals, as well as vegetable fat. They are also present in the blood to enable the bidirectional transference of adipose fat and blood glucose from the liver, and are a major component of human skin oils. (Wikipedia) De novo biosynthesis of triglycerides is also known as the phosphatidic acid pathway, and it is mainly associated with the liver and adipose tissue. All membrane-localized enzymes are coloured dark green in the image. First, dihydroxyacetone phosphate (or glycerone phosphate) from glycolysis is used by the cytosolic enzyme glycerol-3-phosphate dehydrogenase [NAD(+)] to synthesize sn-glycerol 3-phosphate. Second, the mitochondrial outer membrane enzyme glycerol-3-phosphate acyltransferase esterifies an acyl-group to the sn-1 position of sn-glycerol 3-phosphate to form 1-acyl-sn-glycerol 3-phosphate (lysophosphatidic acid or LPA). The next three steps are localized to the endoplasmic reticulum membrane. The enzyme 1-acyl-sn-glycerol-3-phosphate acyltransferase converts LPA into phosphatidic acid (1,2-diacyl-sn-glycerol 3-phosphate) by esterifying an acyl-group to the sn-2 position of the glycerol backbone. Next, magnesium-dependent phosphatidate phosphatase catalyzes the conversion of phosphatidic acid into diacylglycerol. Last, the enzyme diacylglycerol O-acyltransferase synthesizes triacylglycerol from diacylglycerol and a fatty acyl-CoA.

## References
PMID 18238778, PMID 21873652, PMID 16214399, PMID 8944226, PMID 24549054, PMID 7772607, PMID 14702039, PMID 17974005